Cardiolipin Biosynthesis CL(i-12:0/15:0/19:0/24:0) (SMP0232400)

Organism: Homo sapiens
Category: Metabolite Pathway / Metabolic

Reactions among these elements
1. Dihydroxyacetone phosphate + NADH => Glycerol 3-phosphate + NAD; catalysed by Glycerol-3-phosphate dehydrogenase [NAD(+)], cytoplasmic (GPD1)
2. Isododecanoyl-CoA + Glycerol 3-phosphate => Coenzyme A + LysoPA(i-12:0/0:0); catalysed by Glycerol-3-phosphate acyltransferase (GPAM)

Proteins
Glycerol-3-phosphate dehydrogenase [NAD(+)], cytoplasmic (GPD1, P21695); 1-Acyl-sn-glycerol-3-phosphate acyltransferase epsilon (AGPAT5, Q9NUQ2); Phosphatidate cytidylyltransferase 2 (CDS2, O95674); CDP-diacylglycerol--glycerol-3-phosphate 3-phosphatidyltransferase, mitochondrial (PGS1, Q32NB8); Phosphatidylglycerophosphatase and protein-tyrosine phosphatase 1 (PTPMT1, Q8WUK0); Cardiolipin synthase (CRLS1, Q9UJA2); Glycerol-3-phosphate acyltransferase

Genes in the diagram
GPAM

Metabolites
Coenzyme A; Cytidine monophosphate; Cytidine triphosphate; Dihydroxyacetone phosphate; Glycerol 3-phosphate; Hydrogen Ion; Isododecanoyl-CoA; LysoPA(i-12:0/0:0); NAD; NADH; Pentadecanoyl-CoA; PG(16:0/16:0); Phosphate; Pyrophosphate; Water

Description
Cardiolipin (CL) is an important component of the inner mitochondrial membrane where it constitutes about 20% of the total lipid composition. It is essential for the optimal function of numerous enzymes that are involved in mitochondrial energy metabolism (Wikipedia). Cardiolipin biosynthesis occurs mainly in the mitochondria, but there also exists an alternative synthesis route for CDP-diacylglycerol that takes place in the endoplasmic reticulum. This second route may supplement this pathway. All membrane-localized enzymes are coloured dark green in the image. First, dihydroxyacetone phosphate (or glycerone phosphate) from glycolysis is used by the cytosolic enzyme glycerol-3-phosphate dehydrogenase [NAD(+)] to synthesize sn-glycerol 3-phosphate. Second, the mitochondrial outer membrane enzyme glycerol-3-phosphate acyltransferase esterifies an acyl-group to the sn-1 position of sn-glycerol 3-phosphate to form 1-acyl-sn-glycerol 3-phosphate (lysophosphatidic acid or LPA). Third, the enzyme 1-acyl-sn-glycerol-3-phosphate acyltransferase converts LPA into phosphatidic acid (PA or 1,2-diacyl-sn-glycerol 3-phosphate) by esterifying an acyl-group to the sn-2 position of the glycerol backbone. PA is then transferred to the inner mitochondrial membrane to continue cardiolipin synthesis. Fourth, magnesium-dependent phosphatidate cytidylyltransferase catalyzes the conversion of PA into CDP-diacylglycerol. Fifth, CDP-diacylglycerol--glycerol-3-phosphate 3-phosphatidyltransferase synthesizes phosphatidylglycerophosphate (PGP). Sixth, phosphatidylglycerophosphatase and protein-tyrosine phosphatase dephosphorylates PGP to form phosphatidylglycerol (PG). Last, cardiolipin synthase catalyzes the synthesis of cardiolipin by transferring a phosphatidyl group from a second CDP-diacylglycerol to PG. It requires a divalent metal cation cofactor.

References
PMID 16678169, PMID 21173190, PMID 22409430, PMID 16460752, PMID 24549054, PMID 7772607, PMID 14702039, PMID 17974005